alpha-Linolenic acid metabolism in Pseudomonas aeruginosa
Subsystem of Pseudomonas_aeruginosa_H27930_SEED_model (liaochen1988/Source_code_for_Pseudomonas_Metabolomics_Paper), a genome-scale metabolic model of Pseudomonas aeruginosa. It holds 3 reactions and 5 genes.
The model file names no subsystems; reactions are grouped by the subsystem or pathway that their identifiers have in BiGG, VMH, KEGG or MetaCyc, so a group may be only a fragment of its pathway.

reaction | equation | compartment | EC | gene rule | PMID
rxn07680_c0: rxn07680 | NAD + 3-Hydroxy-OPC8-CoA <=> NADH + H+ + 3-Oxo-OPC8-CoA | cytosol_0 | 1.1.1.211, 1.1.1.35 | fig|287.6617.peg.2039 or fig|287.6617.peg.5754 or fig|287.6617.peg.3545 or fig|287.6617.peg.2577 or fig|287.6617.peg.3657 | -
rxn07688_c0: rxn07688 | NAD + 3-Hydroxy-OPC4-CoA <=> NADH + H+ + 3-Oxo-OPC4-CoA | cytosol_0 | 1.1.1.211, 1.1.1.35 | fig|287.6617.peg.3545 or fig|287.6617.peg.2577 or fig|287.6617.peg.3657 or fig|287.6617.peg.5754 or fig|287.6617.peg.2039 | -
rxn07684_c0: rxn07684 | NAD + 3-Hydroxy-OPC6-CoA <=> NADH + H+ + 3-Oxo-OPC6-CoA | cytosol_0 | 1.1.1.211, 1.1.1.35 | fig|287.6617.peg.2039 or fig|287.6617.peg.3545 or fig|287.6617.peg.3657 or fig|287.6617.peg.2577 or fig|287.6617.peg.5754 | -